Pantoea.dispersa_5_model (LanCong07/maize): Aromatic Compounds Degradation, Nicotinic acid pathway
Organism: Pantoea dispersa
6 reactions and 1 gene.
The model file names no subsystems; reactions are grouped by the subsystem or pathway that their identifiers have in BiGG, VMH, KEGG or MetaCyc, so a group may be only a fragment of its pathway.

1. Nicotinic acid 6 Hydroxylase (NACHY)
   Nicotinate + 0.5 O2 -> 6-Hydroxynicotinate  (cytosol)
   Genes: bin1_fa_21
   MetaNetX MNXR101859

2. 6 hydroxynicotinic acid monooxygenase (6HNACMO), EC 1.14.13.114
   6-Hydroxynicotinate + 2 H+ + NADH + O2 -> CO2 + 2,5-Dihydroxypyridine + H2O + NAD+  (cytosol)
   Rhea 27333, 27334; KEGG R08764; MetaNetX MNXR95097

3. 2 5 dihydroxypyridine dioxygenase (PYRDOX), EC 1.13.11.9
   2,5-Dihydroxypyridine + O2 -> H+ + N-Formyl maleamic acid  (cytosol)
   Rhea 27522, 27523; KEGG R09125; MetaNetX MNXR103381

4. N Formyl maleate deformylase (NFMLDF), EC 3.5.1.106
   H2O + N-Formyl maleamic acid -> Formate + H+ + Maleamate  (cytosol)
   Rhea 30843, 30844; KEGG R09126; MetaNetX MNXR101944

5. Pyrazinamidase (PYRZAM), EC 3.5.1.107
   H2O + Maleamate -> Maleate + Ammonium  (cytosol)
   Rhea 27385, 27386; KEGG R03540; MetaNetX MNXR101345

6. Maleate cis trans isomerase (MALEI), EC 5.2.1.1
   Maleate <-> Fumarate  (cytosol)
   Rhea 13169, 13170; KEGG R01087; MetaNetX MNXR101342